A KEGG organism pathway
Organism: Allorhizobium ampelinum (Prokaryotes > Bacteria > Alphaproteobacteria > Allorhizobium) (part 7 of 9)
Derived from the reference map by orthology, which does not show that the pathway is active here.

[Further reactions]
  4-Hydroxy-3-methoxyphenyl-beta-hydroxypropanoyl-CoA <=> 4-Hydroxy-3-methoxy-benzaldehyde. 4-Hydroxy-3-methoxyphenyl-beta-hydroxypropanoyl-CoA <=> 4-Hydroxy-3-methoxy-benzaldehyde + Acetyl-CoA (R05773, EC 4.1.2.61). Catalysed by feruloyl-CoA hydratase/lyase: fadB.
  4-Coumaryl alcohol <=> p-Hydroxyphenyl lignin (R04007, EC 1.11.1.21). Catalysed by catalase-peroxidase: katA.
  Coniferyl alcohol <=> Guaiacyl lignin (R02596, EC 1.11.1.21). Catalysed by catalase-peroxidase: katA.
  Sinapyl alcohol <=> Syringyl lignin (R03919, EC 1.11.1.21). Catalysed by catalase-peroxidase: katA.
  Itaconate <=> Itaconyl-CoA. ATP + Itaconate + CoA <=> ADP + Orthophosphate + Itaconyl-CoA (R02404, EC 6.2.1.5). Catalysed by succinyl-CoA synthetase alpha subunit: sucD; succinyl-CoA synthetase beta subunit: sucC.
  Glycerone phosphate <=> Methylglyoxal. Glycerone phosphate <=> Methylglyoxal + Orthophosphate (R01016, EC 4.2.3.3). Catalysed by methylglyoxal synthase: mgsA (Avi_0240).
  2-Deoxy-5-keto-D-gluconic acid 6-phosphate <=> 2-Deoxy-5-keto-D-gluconic acid. 2-Deoxy-5-keto-D-gluconic acid + ATP <=> 2-Deoxy-5-keto-D-gluconic acid 6-phosphate + ADP (R05661, EC 2.7.1.92). Catalysed by 5-dehydro-2-deoxygluconokinase: iolC (Avi_0076).
  D-Fructose 6-phosphate <=> D-Fructose 1,6-bisphosphate. Diphosphate + D-Fructose 6-phosphate <=> Orthophosphate + D-Fructose 1,6-bisphosphate (R00764, EC 2.7.1.90). Catalysed by diphosphate-dependent phosphofructokinase: pfp (Avi_2909).
  D-Ribulose 5-phosphate <=> D-Ribulose. ATP + D-Ribulose <=> ADP + D-Ribulose 5-phosphate (R01526, EC 2.7.1.47). Catalysed by D-ribulokinase: Avi_3574, Avi_7374.
  D-Ribulose <=> Ribitol. Ribitol + NAD+ <=> D-Ribulose + NADH + H+ (R01895, EC 1.1.1.56). Catalysed by ribitol 2-dehydrogenase: rdh (Avi_7375).
  GTP <=> GMP. GTP + H2O <=> GMP + Diphosphate (R00426, EC 3.6.1.9). Catalysed by nucleoside triphosphate diphosphatase: mazG.
  GTP <=> Guanosine 3'-diphosphate 5'-triphosphate. ATP + GTP <=> AMP + Guanosine 3'-diphosphate 5'-triphosphate (R00429, EC 2.7.6.5). Catalysed by GTP diphosphokinase / guanosine-3',5'-bis(diphosphate) 3'-diphosphatase: Avi_1443.
  Guanosine 3'-diphosphate 5'-triphosphate <=> Guanosine 3',5'-bis(diphosphate). Guanosine 3'-diphosphate 5'-triphosphate + H2O <=> Guanosine 3',5'-bis(diphosphate) + Orthophosphate (R03409, EC 3.6.1.11, 3.6.1.40). Catalysed by exopolyphosphatase / guanosine-5'-triphosphate,3'-diphosphate pyrophosphatase: ppx (Avi_0888), ppx (Avi_1582).
  Guanosine 3',5'-bis(diphosphate) <=> GDP. Guanosine 3',5'-bis(diphosphate) + H2O <=> GDP + Diphosphate (R00336, EC 3.1.7.2). Catalysed by GTP diphosphokinase / guanosine-3',5'-bis(diphosphate) 3'-diphosphatase: Avi_1443.
  GDP <=> GTP. GTP + Pyruvate <=> GDP + Phosphoenolpyruvate (R00430, EC 2.7.1.40). Catalysed by pyruvate kinase: pykA, Avi_5923.
  GTP <=> 3',5'-Cyclic GMP. GTP <=> 3',5'-Cyclic GMP + Diphosphate (R00434, EC 4.6.1.1). Catalysed by adenylate cyclase: cyaA (Avi_5604), cyaA (Avi_5605), Avi_9841.
  Guanine <=> GMP. GMP + Diphosphate <=> Guanine + 5-Phospho-alpha-D-ribose 1-diphosphate (R01229, EC 2.4.2.22, 2.4.2.8). Catalysed by hypoxanthine phosphoribosyltransferase: hpt (Avi_4024); xanthine phosphoribosyltransferase: gpt (Avi_2602).
  Xanthine <=> Xanthosine 5'-phosphate. Xanthosine 5'-phosphate + Diphosphate <=> Xanthine + 5-Phospho-alpha-D-ribose 1-diphosphate (R02142, EC 2.4.2.22, 2.4.2.8). Catalysed by hypoxanthine phosphoribosyltransferase: hpt; xanthine phosphoribosyltransferase: gpt.
  Xanthosine 5'-phosphate <=> Xanthosine. Xanthosine 5'-phosphate + H2O <=> Xanthosine + Orthophosphate (R02719, EC 3.1.3.5). Catalysed by 5'/3'-nucleotidase: surE; 5'-nucleotidase / UDP-sugar diphosphatase: Avi_3711.
  Xanthosine <=> Xanthine. Xanthosine + Orthophosphate <=> Xanthine + alpha-D-Ribose 1-phosphate (R02297, EC 2.4.2.1). Catalysed by purine-nucleoside phosphorylase: Avi_0263.
  dGTP <=> dGMP. dGTP + H2O <=> dGMP + Diphosphate (R01855, EC 3.6.1.-). Catalysed by XTP/dITP diphosphohydrolase: rdgB (Avi_0395).
  dGTP <=> Deoxyguanosine. dGTP + H2O <=> Deoxyguanosine + Triphosphate (R01856, EC 3.1.5.1). Catalysed by dGTPase: dgt (Avi_2676).
  Deoxyguanosine <=> dGMP. dGMP + H2O <=> Deoxyguanosine + Orthophosphate (R01968, EC 3.1.3.5, 3.1.3.89). Catalysed by 5'/3'-nucleotidase: surE; 5'-nucleotidase: Avi_1461, Avi_6152; 5'-nucleotidase / UDP-sugar diphosphatase: Avi_3711.
  Deoxyguanosine <=> Guanine. Deoxyguanosine + Orthophosphate <=> Guanine + 2-Deoxy-D-ribose 1-phosphate (R01969, EC 2.4.2.1). Catalysed by purine-nucleoside phosphorylase: Avi_0263.
  Dihydrofolate <=> Folate. Dihydrofolate + NAD+ <=> Folate + NADH + H+ (R02235, EC 1.5.1.3). Catalysed by dihydrofolate reductase: folA.
  Folate <=> Tetrahydrofolate. Tetrahydrofolate + 2 NAD+ <=> Folate + 2 NADH + 2 H+ (R00937, EC 1.5.1.3). Catalysed by dihydrofolate reductase: folA.
  Tetrahydrofolate <=> 10-Formyltetrahydrofolate. 10-Formyltetrahydrofolate + H2O <=> Formate + Tetrahydrofolate (R00944, EC 3.5.1.10). Catalysed by formyltetrahydrofolate deformylase: purU (Avi_6011).
  Folinic acid <=> 5,10-Methenyltetrahydrofolate. ATP + Folinic acid + H+ <=> ADP + Orthophosphate + 5,10-Methenyltetrahydrofolate (R02301, EC 6.3.3.2). Catalysed by 5-formyltetrahydrofolate cyclo-ligase: Avi_3649.
  Tetrahydrofolate <=> 10-Formyltetrahydrofolate. L-Methionyl-tRNA + 10-Formyltetrahydrofolate <=> Tetrahydrofolate + N-Formylmethionyl-tRNA (R03940, EC 2.1.2.9). Catalysed by methionyl-tRNA formyltransferase: fmt (Avi_0541).
  Tetrahydrofolate <=> 5,10-Methenyltetrahydrofolate. 5'-Phosphoribosylglycinamide + 5,10-Methenyltetrahydrofolate + H2O <=> 5'-Phosphoribosyl-N-formylglycinamide + Tetrahydrofolate (R04326, EC 2.1.2.2). Catalysed by phosphoribosylglycinamide formyltransferase 1: purN.
  Folate <=> Tetrahydrofolate. Tetrahydrofolate + 2 NADP+ <=> Folate + 2 NADPH + 2 H+ (R00940, EC 1.5.1.3). Catalysed by dihydrofolate reductase: folA.
  Dihydrofolate <=> Folate. Dihydrofolate + NADP+ <=> Folate + NADPH + H+ (R02236, EC 1.5.1.3). Catalysed by dihydrofolate reductase: folA.
  L-Methionine <=> Methanethiol. O-Acetyl-L-homoserine + Methanethiol <=> L-Methionine + Acetate (R00651, EC 2.5.1.49). Catalysed by O-acetylhomoserine (thiol)-lyase: Avi_1690, Avi_5163.
  Thiosulfate <=> Sulfite. Thiosulfate + Cyanide ion <=> Sulfite + Thiocyanate (R01931, EC 2.8.1.1). Catalysed by thiosulfate/3-mercaptopyruvate sulfurtransferase: Avi_1877.
  AMP <=> Adenine. AMP + H2O <=> Adenine + D-Ribose 5-phosphate (R00182, EC 3.2.2.4). Catalysed by AMP nucleosidase: amn (Avi_1414).
  Adenosine <=> Adenine. Adenosine + Orthophosphate <=> Adenine + alpha-D-Ribose 1-phosphate (R01561, EC 2.4.2.1). Catalysed by purine-nucleoside phosphorylase: Avi_0263; purine-nucleoside/S-methyl-5'-thioadenosine phosphorylase / adenosine deaminase: Avi_3173.
  AMP <=> Adenine. AMP + Diphosphate <=> Adenine + 5-Phospho-alpha-D-ribose 1-diphosphate (R00190, EC 2.4.2.7). Catalysed by adenine phosphoribosyltransferase: apt (Avi_3201).
  ATP <=> AMP. ATP + H2O <=> AMP + Diphosphate (R00087, EC 3.6.1.9). Catalysed by nucleoside triphosphate diphosphatase: mazG.
  ATP <=> 3',5'-Cyclic AMP. ATP <=> 3',5'-Cyclic AMP + Diphosphate (R00089, EC 4.6.1.1). Catalysed by adenylate cyclase: cyaA, Avi_9841.
  dATP <=> dADP. dATP + Pyruvate <=> dADP + Phosphoenolpyruvate (R01138, EC 2.7.1.40). Catalysed by pyruvate kinase: pykA, Avi_5923.
  dADP <=> dAMP. ATP + dAMP <=> ADP + dADP (R01547, EC 2.7.4.3). Catalysed by adenylate kinase: adk.
  dAMP <=> Deoxyadenosine. dAMP + H2O <=> Deoxyadenosine + Orthophosphate (R02088, EC 3.1.3.5, 3.1.3.89). Catalysed by 5'/3'-nucleotidase: surE; 5'-nucleotidase: Avi_1461, Avi_6152; 5'-nucleotidase / UDP-sugar diphosphatase: Avi_3711.
  Deoxyadenosine <=> Deoxyinosine. Deoxyadenosine + H2O <=> Deoxyinosine + Ammonia (R02556, EC 3.5.4.4). Catalysed by adenosine deaminase: add.
  Deoxyadenosine <=> Adenine. Deoxyadenosine + Orthophosphate <=> Adenine + 2-Deoxy-D-ribose 1-phosphate (R02557, EC 2.4.2.1). Catalysed by purine-nucleoside phosphorylase: Avi_0263.
  Dimethyl sulfone <=> Methanesulfonic acid. Dimethyl sulfone + 2 Reduced FMN + 2 Oxygen <=> Methanesulfonic acid + Formaldehyde + 2 FMN + 2 H2O (R10203, EC 1.14.14.35). Catalysed by dimethylsulfone monooxygenase: Avi_6062.
  Methanesulfonic acid <=> Sulfite. Methanesulfonic acid + Reduced FMN + Oxygen <=> FMN + Sulfite + H2O + Formaldehyde (R10206, EC 1.14.14.34, 1.14.14.5). Catalysed by alkanesulfonate monooxygenase: ssuD (Avi_5179), ssuD (Avi_5472), ssuD (Avi_7167).
  Cob(II)yrinate a,c diamide <=> Cob(I)yrinate a,c diamide. 2 Cob(II)yrinate a,c diamide + Reduced FMN <=> 2 Cob(I)yrinate a,c diamide + FMN + 2 H+ (R05218, EC 1.16.8.-). Catalysed by cob(II)yrinic acid a,c-diamide reductase: Avi_2423.
  Cob(I)yrinate a,c diamide <=> Adenosyl cobyrinate a,c diamide. Cob(I)yrinate a,c diamide + ATP <=> Adenosyl cobyrinate a,c diamide + Triphosphate (R05220, EC 2.5.1.17). Catalysed by cob(I)alamin adenosyltransferase: Avi_4008; cob(I)alamin adenosyltransferase: cobO.
  1-(5'-Phosphoribosyl)-5-amino-4-imidazolecarboxamide <=> 5-Amino-4-imidazolecarboxyamide. 1-(5'-Phosphoribosyl)-5-amino-4-imidazolecarboxamide + Diphosphate <=> 5-Amino-4-imidazolecarboxyamide + 5-Phospho-alpha-D-ribose 1-diphosphate (R04378, EC 2.4.2.7). Catalysed by adenine phosphoribosyltransferase: apt.
  Hypoxanthine <=> Adenine. Adenine + H2O <=> Hypoxanthine + Ammonia (R01244, EC 3.5.4.2). Catalysed by adenine deaminase: ade (Avi_3297), ade (Avi_5424).
  Hypoxanthine <=> Deoxyinosine. Deoxyinosine + Orthophosphate <=> Hypoxanthine + 2-Deoxy-D-ribose 1-phosphate (R02748, EC 2.4.2.1). Catalysed by purine-nucleoside phosphorylase: Avi_0263.
  IMP <=> Hypoxanthine. IMP + Diphosphate <=> Hypoxanthine + 5-Phospho-alpha-D-ribose 1-diphosphate (R01132, EC 2.4.2.8). Catalysed by hypoxanthine phosphoribosyltransferase: hpt.
  Dimethylallyl diphosphate <=> tRNA containing 6-isopentenyladenosine. Dimethylallyl diphosphate + tRNA adenine <=> Diphosphate + tRNA containing 6-isopentenyladenosine (R01122, EC 2.5.1.75). Catalysed by tRNA dimethylallyltransferase: miaA (Avi_2808).
  alpha-D-Glucose <=> D-Fructose (R00878, EC 5.3.1.5). Catalysed by xylose isomerase: xylA (Avi_3832), Avi_7362.
  D-Fructose <=> D-Fructose 6-phosphate. ATP + D-Fructose <=> ADP + D-Fructose 6-phosphate (R00760, EC 2.7.1.4). Catalysed by fructokinase: scrK (Avi_0530).
  D-Fructose 1-phosphate <=> Glycerone phosphate. D-Fructose 1-phosphate <=> Glycerone phosphate + D-Glyceraldehyde (R02568, EC 4.1.2.13). Catalysed by fructose-bisphosphate aldolase, class I: Avi_3652.
  D-Mannose <=> D-Mannose 6-phosphate. Protein N(pi)-phospho-L-histidine + D-Mannose <=> Protein histidine + D-Mannose 6-phosphate (R02630, EC 2.7.1.191). Catalysed by mannose PTS system EIIA component: Avi_0047.
  alpha-D-Glucose <=> beta-D-Glucose (R01602, EC 5.1.3.3). Catalysed by aldose 1-epimerase: galM.
  beta-D-Glucose <=> beta-D-Glucose 6-phosphate. ATP + beta-D-Glucose <=> ADP + beta-D-Glucose 6-phosphate (R01600, EC 2.7.1.2). Catalysed by glucokinase: glk.
  beta-D-Glucose <=> beta-D-Glucose 6-phosphate. Polyphosphate + beta-D-Glucose <=> Polyphosphate + beta-D-Glucose 6-phosphate (R02187, EC 2.7.1.63). Catalysed by polyphosphate glucokinase: Avi_7569.
  alpha-D-Glucose <=> Dextrin. Dextrin + H2O <=> D-Glucose + Dextrin (R01791, EC 3.2.1.3). Catalysed by glucoamylase: Avi_7572.
  CTP <=> CMP. CTP + H2O <=> CMP + Diphosphate (R00515, EC 3.6.1.9, 3.6.1.-). Catalysed by nucleoside triphosphate diphosphatase: mazG; nucleoside triphosphate pyrophosphatase: maf (Avi_0002), Avi_0638.
  CMP <=> Cytidine. CMP + H2O <=> Cytidine + Orthophosphate (R00511, EC 3.1.3.5). Catalysed by 5'/3'-nucleotidase: surE; 5'-nucleotidase / UDP-sugar diphosphatase: Avi_3711.
  Cytidine <=> Uridine. Cytidine + H2O <=> Uridine + Ammonia (R01878, EC 3.5.4.5). Catalysed by cytidine deaminase: cdd (Avi_0262).
  Uracil <=> Cytosine. Cytosine + H2O <=> Uracil + Ammonia (R00974, EC 3.5.4.1). Catalysed by cytosine/creatinine deaminase: Avi_2102, Avi_3553, Avi_5276, Avi_5410.
  Uracil <=> Pseudouridine 5'-phosphate. Uracil + D-Ribose 5-phosphate <=> Pseudouridine 5'-phosphate + H2O (R01055, EC 4.2.1.70). Catalysed by pseudouridylate synthase: Avi_2560.
  CDP <=> CMP. ATP + CMP <=> ADP + CDP (R00512, EC 2.7.4.25). Catalysed by CMP/dCMP kinase: cmk (Avi_0193).
  dCTP <=> dUTP. dCTP + H2O <=> dUTP + Ammonia (R02325, EC 3.5.4.13). Catalysed by dCTP deaminase: dcd (Avi_0545).
  dUDP <=> dUMP. ATP + dUMP <=> ADP + dUDP (R02098, EC 2.7.4.9). Catalysed by dTMP kinase: tmk.
  L-Lysine <=> (3S)-3,6-Diaminohexanoate (R00461, EC 5.4.3.2). Catalysed by lysine 2,3-aminomutase: kamA (Avi_6024).
  D-Lysine <=> 6-Amino-2-oxohexanoate. D-Lysine + 2-Oxo acid <=> 6-Amino-2-oxohexanoate + D-Amino acid (R02851, EC 2.6.1.21). Catalysed by D-alanine transaminase: dat.
  L-Serine <=> Dehydroalanine. L-Serine <=> Dehydroalanine + H2O (R00590, EC 4.3.1.17). Catalysed by L-serine dehydratase: sdaA.
  L-Serine <=> 5,10-Methylenetetrahydromethanopterin. L-Serine + 5,6,7,8-Tetrahydromethanopterin <=> 5,10-Methylenetetrahydromethanopterin + Glycine + H2O (R09099, EC 2.1.2.1). Catalysed by glycine hydroxymethyltransferase: glyA, Avi_3366.
  D-Glycerate <=> 2-Hydroxy-3-oxopropanoate. D-Glycerate + NAD+ <=> 2-Hydroxy-3-oxopropanoate + NADH + H+ (R01745, EC 1.1.1.60). Catalysed by 2-hydroxy-3-oxopropionate reductase: garR (Avi_5035), Avi_5720.
  D-Glycerate <=> 2-Hydroxy-3-oxopropanoate. D-Glycerate + NADP+ <=> 2-Hydroxy-3-oxopropanoate + NADPH + H+ (R01747, EC 1.1.1.60). Catalysed by 2-hydroxy-3-oxopropionate reductase: garR, Avi_5720.
  UDP-N-acetyl-alpha-D-glucosamine <=> Chitin. UDP-N-acetyl-alpha-D-glucosamine + Chitin <=> UDP + Chitin (R02335, EC 2.4.1.16). Catalysed by chitin synthase: Avi_3564.
  N-Acetyl-D-glucosamine <=> N-Acetyl-alpha-D-glucosamine 1-phosphate. N-Acetyl-D-glucosamine + ATP <=> N-Acetyl-alpha-D-glucosamine 1-phosphate + ADP (R08968, EC 2.7.1.162, 2.7.1.-). Catalysed by N-acetylmuramate 1-kinase: Avi_0051.
  Chitobiose <=> N-Acetyl-D-glucosamine. Chitobiose + H2O <=> 2 N-Acetyl-D-glucosamine (R00022, EC 3.2.1.52). Catalysed by beta-N-acetylhexosaminidase: Avi_2673; hexosaminidase: Avi_6251.
  Uroporphyrinogen I <=> Coproporphyrinogen I. Uroporphyrinogen I <=> Coproporphyrinogen I + 4 CO2 (R04972, EC 4.1.1.37). Catalysed by uroporphyrinogen decarboxylase: hemE.
  Heme <=> Heme O. Heme + H2O + trans,trans-Farnesyl diphosphate <=> Heme O + Diphosphate (R07411, EC 2.5.1.141). Catalysed by heme o synthase: cyoE (Avi_1042).
  Heme O <=> Heme A. Heme O + H2O + 2 Acceptor <=> Heme A + 2 Reduced acceptor (R07412, EC 1.17.99.9). Catalysed by heme a synthase: cox15 (Avi_1670).
  Hydroxyproline <=> L-1-Pyrroline-3-hydroxy-5-carboxylate. Hydroxyproline + NAD+ <=> L-1-Pyrroline-3-hydroxy-5-carboxylate + NADH + H+ (R03291, EC 1.5.1.2). Catalysed by pyrroline-5-carboxylate reductase: proC.
  Hydroxyproline <=> L-1-Pyrroline-3-hydroxy-5-carboxylate. Hydroxyproline + NADP+ <=> L-1-Pyrroline-3-hydroxy-5-carboxylate + NADPH + H+ (R03293, EC 1.5.1.2). Catalysed by pyrroline-5-carboxylate reductase: proC.
  alpha-D-Ribose 1-phosphate <=> D-Ribose 5-phosphate (R01057, EC 5.4.2.2, 5.4.2.7). Catalysed by phosphoglucomutase: pgm; phosphopentomutase: deoB (Avi_0229).
  UMP <=> UTP. UTP + H2O <=> UMP + Diphosphate (R00662, EC 3.6.1.9, 3.6.1.-). Catalysed by nucleoside triphosphate diphosphatase: mazG; nucleoside triphosphate pyrophosphatase: maf, Avi_0638.
  UMP <=> Uridine. UMP + H2O <=> Uridine + Orthophosphate (R00963, EC 3.1.3.5). Catalysed by 5'/3'-nucleotidase: surE; 5'-nucleotidase / UDP-sugar diphosphatase: Avi_3711.
  UMP <=> Uracil. UMP + Diphosphate <=> Uracil + 5-Phospho-alpha-D-ribose 1-diphosphate (R00966, EC 2.4.2.9). Catalysed by uracil phosphoribosyltransferase: upp (Avi_0231).
  Riboflavin <=> FMN. FMN + H2O <=> Riboflavin + Orthophosphate (R00548, EC 3.1.3.2). Catalysed by 4-phytase / acid phosphatase: Avi_0609.
  Thiamin diphosphate <=> Thiamin monophosphate. Thiamin diphosphate + H2O <=> Thiamin monophosphate + Orthophosphate (R00615, EC 3.6.1.-). Catalysed by ribosome biogenesis GTPase / thiamine phosphate phosphatase: Avi_5544.
  Thiamin diphosphate <=> Thiamin triphosphate. Thiamin diphosphate + ADP <=> Thiamin triphosphate + AMP (R11319, EC 2.7.4.3). Catalysed by adenylate kinase: adk.
  1-Phosphatidyl-D-myo-inositol <=> Inositol 1-phosphate. 1-Phosphatidyl-D-myo-inositol + H2O <=> Inositol 1-phosphate + 1,2-Diacyl-sn-glycerol (R03332, EC 3.1.4.3). Catalysed by phospholipase C: Avi_2739, Avi_3801.
  Inositol 1-phosphate <=> myo-Inositol. Inositol 1-phosphate + H2O <=> myo-Inositol + Orthophosphate (R01185, EC 3.1.3.25). Catalysed by myo-inositol-1(or 4)-monophosphatase: Avi_0902, accG, suhB.
  myo-Inositol <=> 2,4,6/3,5-Pentahydroxycyclohexanone. myo-Inositol + NAD+ <=> 2,4,6/3,5-Pentahydroxycyclohexanone + NADH + H+ (R01183, EC 1.1.1.18). Catalysed by myo-inositol 2-dehydrogenase / D-chiro-inositol 1-dehydrogenase: idhA (Avi_0074).
  2,4,6/3,5-Pentahydroxycyclohexanone <=> 3D-3,5/4-Trihydroxycyclohexane-1,2-dione. 2,4,6/3,5-Pentahydroxycyclohexanone <=> 3D-3,5/4-Trihydroxycyclohexane-1,2-dione + H2O (R02782, EC 4.2.1.44). Catalysed by inosose dehydratase: iolE (Avi_0078), Avi_7455.
  3D-3,5/4-Trihydroxycyclohexane-1,2-dione <=> 5-Deoxy-D-glucuronate. 3D-3,5/4-Trihydroxycyclohexane-1,2-dione + H2O <=> 5-Deoxy-D-glucuronate (R08603, EC 3.7.1.22). Catalysed by 3D-(3,5/4)-trihydroxycyclohexane-1,2-dione acylhydrolase (decyclizing): iolD (Avi_0077).
  5-Deoxy-D-glucuronate <=> 2-Deoxy-5-keto-D-gluconic acid (R08503, EC 5.3.1.30). Catalysed by 5-deoxy-glucuronate isomerase: iolB (Avi_0080).
  Menaquinone <=> Menaquinol. Menaquinone + H+ + NADH <=> Menaquinol + NAD+ (R02964, EC 1.6.5.2). Catalysed by NAD(P)H dehydrogenase (quinone): Avi_3555; NAD(P)H dehydrogenase (quinone): Avi_2793.
  4-Hydroxybenzoate <=> 3,4-Dihydroxybenzoate. 4-Hydroxybenzoate + Oxygen + NADPH + H+ <=> 3,4-Dihydroxybenzoate + NADP+ + H2O (R01298, EC 1.14.13.2). Catalysed by p-hydroxybenzoate 3-monooxygenase: pobA (Avi_6123).
  2-Polyprenyl-6-methoxyphenol <=> 2-Polyprenyl-6-methoxy-1,4-benzoquinone. 2-Polyprenyl-6-methoxyphenol + Oxygen <=> 2-Polyprenyl-6-methoxy-1,4-benzoquinone + H2O (R08773, EC 1.14.13.-). Catalysed by 2-octaprenyl-6-methoxyphenol hydroxylase: ubiH, Avi_4242.
  2-Polyprenyl-6-methoxy-1,4-benzoquinone <=> 2-Polyprenyl-3-methyl-6-methoxy-1,4-benzoquinone. 2-Polyprenyl-6-methoxy-1,4-benzoquinone + S-Adenosyl-L-methionine <=> 2-Polyprenyl-3-methyl-6-methoxy-1,4-benzoquinone + S-Adenosyl-L-homocysteine (R08774). Catalysed by demethylmenaquinone methyltransferase / 2-methoxy-6-polyprenyl-1,4-benzoquinol methylase: ubiE.
  Links Ubiquinol and Ubiquinone. 2 Ubiquinol + Oxygen + 4 H+ <=> 2 Ubiquinone + 2 H2O + 4 H+ (R11325, EC 7.1.1.7). Catalysed by cytochrome bd ubiquinol oxidase subunit I: Avi_3593; cytochrome bd ubiquinol oxidase subunit II: Avi_3592.
  Links Ubiquinol and Ubiquinone. 2 Ubiquinol + Oxygen + 8 H+ <=> 2 Ubiquinone + 2 H2O + 8 H+ (R11335, EC 7.1.1.3). Catalysed by cytochrome o ubiquinol oxidase subunit II: cyoA (Avi_6217); cytochrome o ubiquinol oxidase subunit I: cyoB (Avi_6215).
  Carboxynorspermidine <=> Norspermidine. Carboxynorspermidine <=> Norspermidine + CO2 (R09082, EC 4.1.1.96). Catalysed by carboxynorspermidine decarboxylase: nspC (Avi_5843).
  meso-2,6-Diaminoheptanedioate <=> UDP-N-acetylmuramoyl-L-alanyl-gamma-D-glutamyl-meso-2,6-diaminopimelate. ATP + UDP-N-acetylmuramoyl-L-alanyl-D-glutamate + meso-2,6-Diaminoheptanedioate <=> ADP + Orthophosphate + UDP-N-acetylmuramoyl-L-alanyl-gamma-D-glutamyl-meso-2,6-diaminopimelate (R02788, EC 6.3.2.13). Catalysed by UDP-N-acetylmuramoyl-L-alanyl-D-glutamate--2,6-diaminopimelate ligase: murE (Avi_2896).
  UDP-N-acetylmuramoyl-L-alanyl-gamma-D-glutamyl-meso-2,6-diaminopimelate <=> UDP-N-acetylmuramoyl-L-alanyl-D-glutamyl-6-carboxy-L-lysyl-D-alanyl-D-alanine. ATP + UDP-N-acetylmuramoyl-L-alanyl-gamma-D-glutamyl-meso-2,6-diaminopimelate + D-Alanyl-D-alanine <=> ADP + Orthophosphate + UDP-N-acetylmuramoyl-L-alanyl-D-glutamyl-6-carboxy-L-lysyl-D-alanyl-D-alanine (R04617, EC 6.3.2.10). Catalysed by UDP-N-acetylmuramoyl-tripeptide--D-alanyl-D-alanine ligase: murF (Avi_2895).
  UDP-N-acetylmuramoyl-L-alanyl-D-glutamyl-6-carboxy-L-lysyl-D-alanyl-D-alanine <=> Undecaprenyl-diphospho-N-acetylmuramoyl-L-alanyl-D-glutamyl-meso-2,6-diaminopimeloyl-D-alanyl-D-alanine. UDP-N-acetylmuramoyl-L-alanyl-D-glutamyl-6-carboxy-L-lysyl-D-alanyl-D-alanine + di-trans,poly-cis-Undecaprenyl phosphate <=> UMP + Undecaprenyl-diphospho-N-acetylmuramoyl-L-alanyl-D-glutamyl-meso-2,6-diaminopimeloyl-D-alanyl-D-alanine (R05630, EC 2.7.8.13). Catalysed by phospho-N-acetylmuramoyl-pentapeptide-transferase: mraY (Avi_2894).
  Undecaprenyl-diphospho-N-acetylmuramoyl-L-alanyl-D-glutamyl-meso-2,6-diaminopimeloyl-D-alanyl-D-alanine <=> Undecaprenyl-diphospho-N-acetylmuramoyl-(N-acetylglucosamine)-L-alanyl-D-glutamyl-meso-2,6-diaminopimeloyl-D-alanyl-D-alanine. Undecaprenyl-diphospho-N-acetylmuramoyl-L-alanyl-D-glutamyl-meso-2,6-diaminopimeloyl-D-alanyl-D-alanine + UDP-N-acetyl-alpha-D-glucosamine <=> Undecaprenyl-diphospho-N-acetylmuramoyl-(N-acetylglucosamine)-L-alanyl-D-glutamyl-meso-2,6-diaminopimeloyl-D-alanyl-D-alanine + UDP (R05032, EC 2.4.1.227). Catalysed by UDP-N-acetylglucosamine--N-acetylmuramyl-(pentapeptide) pyrophosphoryl-undecaprenol N-acetylglucosamine transferase: murG (Avi_2891).
  UDP-glucose <=> D-Glucose 1-phosphate. UDP-glucose + H2O <=> UMP + D-Glucose 1-phosphate (R00287, EC 3.6.1.9). Catalysed by nucleoside triphosphate diphosphatase: mazG.
  Sucrose <=> D-Glucose + D-Fructose. Sucrose + H2O <=> D-Fructose + D-Glucose (R00801, EC 3.2.1.20). Catalysed by alpha-glucosidase: aglA (Avi_0788), aglA (Avi_3300).
  UDP-glucose <=> alpha,alpha'-Trehalose 6-phosphate. UDP-glucose + alpha-D-Glucose 6-phosphate <=> UDP + alpha,alpha'-Trehalose 6-phosphate (R02737, EC 2.4.1.15). Catalysed by trehalose 6-phosphate synthase: Avi_0370.
  alpha,alpha'-Trehalose 6-phosphate <=> alpha,alpha-Trehalose. alpha,alpha'-Trehalose 6-phosphate + H2O <=> alpha,alpha-Trehalose + Orthophosphate (R02778, EC 3.1.3.12). Catalysed by trehalose 6-phosphate phosphatase: Avi_0371.
  UDP-glucose <=> Cellulose. UDP-glucose + Cellulose <=> UDP + Cellulose (R02889, EC 2.4.1.12). Catalysed by cellulose synthase (UDP-forming): celA (Avi_5535).
  Cellobiose <=> D-Glucose. Cellobiose + H2O <=> 2 D-Glucose (R00306, EC 3.2.1.21). Catalysed by beta-glucosidase: Avi_0107, Avi_6257; beta-glucosidase: bgl.
  Cellulose <=> Cellodextrin. Cellulose + H2O <=> Cellulose + Cellodextrin (R11307, EC 3.2.1.4). Catalysed by endoglucanase: Avi_6012.
  Cellodextrin <=> Cellobiose. Cellodextrin + (n-2) H2O <=> (n-2) D-Glucose + Cellobiose (R02887, EC 3.2.1.21). Catalysed by beta-glucosidase: Avi_0107, Avi_6257; beta-glucosidase: bgl.
  Cellodextrin <=> Cellobiose (R11308, EC 3.2.1.4). Catalysed by endoglucanase: Avi_6012.
  beta-D-Glucoside <=> D-Glucose. beta-D-Glucoside + H2O <=> D-Glucose + ROH (R03527, EC 3.2.1.21). Catalysed by beta-glucosidase: Avi_0107, Avi_6257; beta-glucosidase: bgl.
  D-Glucuronolactone <=> D-Glucarate. D-Glucuronolactone + NAD+ + 2 H2O <=> D-Glucarate + NADH + H+ (R02957, EC 1.2.1.3). Catalysed by aldehyde dehydrogenase (NAD+): Avi_3559, vdh, Avi_5673, Avi_8188.
  5-Dehydro-4-deoxy-D-glucarate <=> 2,5-Dioxopentanoate. 5-Dehydro-4-deoxy-D-glucarate <=> 2,5-Dioxopentanoate + H2O + CO2 (R02279, EC 4.2.1.41). Catalysed by 5-dehydro-4-deoxyglucarate dehydratase: Avi_5701.
  L-Gulonate <=> D-Fructuronate. L-Gulonate + NAD+ <=> D-Fructuronate + NADH + H+ (R10848, EC 1.1.1.380). Catalysed by L-gulonate 5-dehydrogenase: Avi_7076.
  L-Arabinonate <=> 2-Dehydro-3-deoxy-L-arabinonate. L-Arabinonate <=> 2-Dehydro-3-deoxy-L-arabinonate + H2O (R02522, EC 4.2.1.25). Catalysed by L-arabonate dehydrase: ilvD (Avi_3909).
  O-Succinyl-L-homoserine <=> L-Homocysteine. O-Succinyl-L-homoserine + Hydrogen sulfide <=> L-Homocysteine + Succinate (R01288, EC 2.5.1.-). Catalysed by O-succinylhomoserine sulfhydrylase: metZ (Avi_0544).
  Indole-3-acetaldehyde <=> Indole-3-acetate. Indole-3-acetaldehyde + NAD+ + H2O <=> Indole-3-acetate + NADH + H+ (R02678, EC 1.2.1.3). Catalysed by aldehyde dehydrogenase (NAD+): Avi_3559, vdh, Avi_5673, Avi_8188.
  L-Tryptophan <=> (Indol-3-yl)acetamide. L-Tryptophan + Oxygen <=> (Indol-3-yl)acetamide + CO2 + H2O (R00679, EC 1.13.12.3). Catalysed by tryptophan 2-monooxygenase: tms1 (Avi_8288).
  (Indol-3-yl)acetamide <=> Indole-3-acetate. (Indol-3-yl)acetamide + H2O <=> Indole-3-acetate + Ammonia (R03096, EC 3.5.1.4, 3.5.1.-). Catalysed by amidase: gatA, Avi_7092; indoleacetamide hydrolase: tms2 (Avi_8287).
  3-Indoleacetonitrile <=> Indole-3-acetate. 3-Indoleacetonitrile + 2 H2O <=> Indole-3-acetate + Ammonia (R03093, EC 3.5.5.1). Catalysed by nitrilase: Avi_7576.
  3-Oxoadipyl-CoA <=> 3-Oxoadipate. Succinyl-CoA + 3-Oxoadipate <=> Succinate + 3-Oxoadipyl-CoA (R02990, EC 2.8.3.6). Catalysed by 3-oxoadipate CoA-transferase, alpha subunit: pcaI (Avi_6120); 3-oxoadipate CoA-transferase, beta subunit: pcaJ (Avi_6118).
  3-Oxoadipate <=> 2-Maleylacetate. 3-Oxoadipate + NAD+ <=> 2-Maleylacetate + NADH + H+ (R02988, EC 1.3.1.32). Catalysed by maleylacetate reductase: macA.
  3-Oxoadipate <=> 2-Maleylacetate. 3-Oxoadipate + NADP+ <=> 2-Maleylacetate + NADPH + H+ (R02989, EC 1.3.1.32). Catalysed by maleylacetate reductase: macA.
  3,4-Dihydroxyphenylacetaldehyde <=> 3,4-Dihydroxyphenylacetate. 3,4-Dihydroxyphenylacetaldehyde + NAD+ + H2O <=> 3,4-Dihydroxyphenylacetate + NADH + H+ (R03300, EC 1.2.1.39). Catalysed by phenylacetaldehyde dehydrogenase: dhaS.
  3-Hydroxyanthranilate <=> Cinnavalininate. 2 3-Hydroxyanthranilate + 4 Oxygen <=> Cinnavalininate + 2 Superoxide + 2 Hydrogen peroxide + 2 H+ (R02670, EC 1.11.1.21, 1.11.1.6). Catalysed by catalase: catE (Avi_5326); catalase-peroxidase: katA.
  Nicotinate D-ribonucleotide <=> Nicotinate. Nicotinate D-ribonucleotide + Diphosphate + ADP + Orthophosphate <=> Nicotinate + 5-Phospho-alpha-D-ribose 1-diphosphate + ATP + H2O + H+ (R01724, EC 6.3.4.21). Catalysed by nicotinate phosphoribosyltransferase: pncB (Avi_0250).
  Nicotinate <=> Nicotinamide. Nicotinamide + H2O <=> Nicotinate + Ammonia (R01268, EC 3.5.1.19). Catalysed by nicotinamidase/pyrazinamidase: pncA (Avi_2845).
  Nicotinate D-ribonucleotide <=> Deamino-NAD+. Deamino-NAD+ + H2O <=> AMP + Nicotinate D-ribonucleotide (R03004, EC 3.6.1.22, 3.6.1.9). Catalysed by NAD+ diphosphatase: Avi_0108; nucleoside triphosphate diphosphatase: mazG.
  Nicotinate D-ribonucleotide <=> Nicotinate D-ribonucleoside. Nicotinate D-ribonucleotide + H2O <=> Nicotinate D-ribonucleoside + Orthophosphate (R03346, EC 3.1.3.5). Catalysed by 5'/3'-nucleotidase: surE; 5'-nucleotidase / UDP-sugar diphosphatase: Avi_3711.
  Nicotinate D-ribonucleoside <=> Nicotinate. Nicotinate D-ribonucleoside + Orthophosphate <=> Nicotinate + alpha-D-Ribose 1-phosphate + H+ (R02295, EC 2.4.2.1). Catalysed by purine-nucleoside phosphorylase: Avi_0263.
  NAD+ <=> NADP+. ATP + NAD+ <=> ADP + NADP+ (R00104, EC 2.7.1.23). Catalysed by NAD+ kinase: Avi_1804.
  NAD+ <=> NADP+. NADPH + NAD+ <=> NADP+ + NADH (R00112, EC 1.6.1.1). Catalysed by NAD(P) transhydrogenase: sthA (Avi_2476).
  NAD+ <=> NADP+. NADPH + NAD+ + H+ <=> NADP+ + NADH + H+ (R13176, EC 7.1.1.1). Catalysed by proton-translocating NAD(P)+ transhydrogenase subunit alpha: pntA (Avi_3900), pntA (Avi_9219), Avi_9220; proton-translocating NAD(P)+ transhydrogenase subunit beta: pntB (Avi_3899), pntB (Avi_9221).
  dGDP <=> dGTP. dGTP + Pyruvate <=> dGDP + Phosphoenolpyruvate (R01858, EC 2.7.1.40). Catalysed by pyruvate kinase: pykA, Avi_5923.
  dGDP <=> dGMP. ATP + dGMP <=> ADP + dGDP (R02090, EC 2.7.4.8). Catalysed by guanylate kinase: gmk.
  dCDP <=> dCMP. ATP + dCMP <=> ADP + dCDP (R01665, EC 2.7.4.25). Catalysed by CMP/dCMP kinase: cmk.
  L-Alanine <=> Pyruvate. L-Alanine + NAD+ + H2O <=> Pyruvate + Ammonia + NADH + H+ (R00396, EC 1.4.1.1). Catalysed by alanine dehydrogenase: Avi_3404.
  L-Alanine <=> D-Alanine (R00401, EC 5.1.1.1). Catalysed by alanine racemase: alr (Avi_1508), alr (Avi_6080), alr (Avi_8142).
  2,3-Dihydroxytoluene <=> 2-Hydroxy-6-keto-2,4-heptadienoate. 2,3-Dihydroxytoluene + Oxygen <=> 2-Hydroxy-6-keto-2,4-heptadienoate (R04089, EC 1.13.11.2). Catalysed by catechol 2,3-dioxygenase: Avi_5079, Avi_5318; catechol 2,3-dioxygenase: Avi_1264.
  Formate <=> CO2. Formate + NAD+ <=> H+ + CO2 + NADH (R00519, EC 1.17.1.9). Catalysed by formate dehydrogenase major subunit: fdhA (Avi_4097); formate dehydrogenase iron-sulfur subunit: nuoF (Avi_4098); formate dehydrogenase subunit delta: fdsD (Avi_4095); formate dehydrogenase subunit gamma: nuoE (Avi_4099).
  4-Guanidinobutanamide <=> 4-Guanidinobutanoate. 4-Guanidinobutanamide + H2O <=> 4-Guanidinobutanoate + Ammonia (R03180, EC 3.5.1.4). Catalysed by amidase: gatA, Avi_7092.
  L-Arginine <=> Nopaline. Nopaline + NADP+ + H2O <=> L-Arginine + 2-Oxoglutarate + NADPH + H+ (R00563, EC 1.5.1.19). Catalysed by D-nopaline dehydrogenase: nos (Avi_8195).

The pathway described above: Metabolic pathways - Allorhizobium ampelinum
KEGG pathway avi01100
